One subsystem of Path2Models BMID000000141549, a genome-scale metabolic model of Aquifex aeolicus (strain VF5): 3 reactions and 2 genes.
The model assigns no subsystems; reactions are grouped by the KEGG pathway of their KEGG reaction, so a group may be only a fragment of its pathway. Arrows are two-way because the pipeline did not curate directions.

- H2O + NADP(+) + 2,5-dioxopentanoate <=> 2 H(+) + 2-oxoglutarate + NADPH in the intracellular. 2,5-dioxopentanoate:NADP+ 5-oxidoreductase (EC 1.2.1.-, 1.2.1.26, 1.2.1.3), encoded by aq_186.
- H2O + UDP-D-glucose(2-) + 2 NAD(+) <=> 3 H(+) + 2 NADH(2-) + UDP-alpha-D-glucuronate(3-) in the intracellular. UDP-glucose:NAD+ 6-oxidoreductase (EC 1.1.1.22), encoded by aq_024.
- 3 H(+) + NADH(2-) + D-glucarate <=> D-glucurono-6,3-lactone + 2 H2O + NAD(+) in the intracellular. D-Glucuronolactone:NAD+ oxidoreductase (EC 1.2.1.3), encoded by aq_186.

Genes: aq_024, aq_186

Subsystem: Ascorbate and aldarate metabolism